AA3 (Toepfer-Lab/C7-maize-syncom): Fatty acid synthesis
Organism: an organism or community that the file does not name
9 reactions and 4 genes.
The model file names no subsystems; reactions are grouped by the subsystem or pathway that their identifiers have in BiGG, VMH, KEGG or MetaCyc, so a group may be only a fragment of its pathway.

- 14 H+ + Isobutyryl-CoA + 5 Malonyl CoA + 10 NADPH → 5 CO2 + 6 CoA + Fatty acid (Iso-C14:0) + 4 H2O + 10 NADP+ in the cytosol. B-ketoacyl synthetase (Iso-C14:0) (EC 2.3.1.41), encoded by (WP_079235781.1 and WP_079236335.1 and WP_079237650.1) or (WP_079235781.1 and WP_079237650.1 and WP_167590890.1). MetaNetX MNXR100907.
- 17 H+ + Isovaleryl-CoA + 6 Malonyl CoA + 12 NADPH → 6 CO2 + 7 CoA + Fatty acid (Iso-C17:0) + 5 H2O + 12 NADP+ in the cytosol. B-ketoacyl synthetase (Iso-C17:0) (EC 2.3.1.41), encoded by (WP_079235781.1 and WP_079236335.1 and WP_079237650.1) or (WP_079235781.1 and WP_079237650.1 and WP_167590890.1). MetaNetX MNXR100909.
- 2-Methylbutanoyl-CoA + 17 H+ + 6 Malonyl CoA + 12 NADPH → 6 CO2 + 7 CoA + Fatty acid (Anteiso-C17:0) + 5 H2O + 12 NADP+ in the cytosol. B-ketoacyl synthetase (Anteiso-C17:0) (EC 2.3.1.41), encoded by (WP_079235781.1 and WP_079237650.1) or (WP_079235781.1 and WP_079236335.1 and WP_079237650.1). MetaNetX MNXR100910.
- Acetyl-CoA + 23 H+ + 8 Malonyl CoA + 16 NADPH → 8 CO2 + 9 CoA + 7 H2O + 16 NADP+ + Octadecanoate (n-C18:0) in the cytosol. B-ketoacyl synthetase (octadecanoate) (EC 2.3.1.41), encoded by (WP_079235781.1 and WP_079236335.1 and WP_079237650.1) or (WP_079235781.1 and WP_079237650.1 and WP_167590890.1). MetaNetX MNXR100911.
- Acetyl-CoA + 22 H+ + 8 Malonyl CoA + 15 NADPH → 8 CO2 + 9 CoA + 7 H2O + 15 NADP+ + Octadecenoate (n-C18:1) in the cytosol. B-ketoacyl synthetase (n-C18:1), encoded by (WP_079235781.1 and WP_079236335.1 and WP_079237650.1) or (WP_079235781.1 and WP_079237650.1 and WP_167590890.1). MetaNetX MNXR100915.
- 14 H+ + Isovaleryl-CoA + 5 Malonyl CoA + 10 NADPH → 5 CO2 + 6 CoA + Fatty acid (Iso-C15:0) + 4 H2O + 10 NADP+ in the cytosol. B-ketoacyl synthetase (Iso-C15:0) (EC 2.3.1.41), encoded by (WP_079235781.1 and WP_079236335.1 and WP_079237650.1) or (WP_079235781.1 and WP_079237650.1 and WP_167590890.1). MetaNetX MNXR100919.
- 2-Methylbutanoyl-CoA + 14 H+ + 5 Malonyl CoA + 10 NADPH → 5 CO2 + 6 CoA + Fatty acid (Anteiso-C15:0) + 4 H2O + 10 NADP+ in the cytosol. B-ketoacyl synthetase (Anteiso-C15:0) (EC 2.3.1.41), encoded by (WP_079235781.1 and WP_079236335.1 and WP_079237650.1) or (WP_079235781.1 and WP_079237650.1 and WP_167590890.1). MetaNetX MNXR100920.
- 17 H+ + Isobutyryl-CoA + 6 Malonyl CoA + 12 NADPH → 6 CO2 + 7 CoA + Fatty acid (iso-C16:0) + 5 H2O + 12 NADP+ in the cytosol. B-ketoacyl synthetase (Iso-C16:0) (EC 2.3.1.41), encoded by (WP_079235781.1 and WP_079236335.1 and WP_079237650.1) or (WP_079235781.1 and WP_079237650.1 and WP_167590890.1). MetaNetX MNXR100922.
- Acetyl-CoA + 19 H+ + 7 Malonyl CoA + 13 NADPH → 7 CO2 + 8 CoA + 6 H2O + Hexadecenoate (n-C16:1) + 13 NADP+ in the cytosol. B-ketoacyl synthetase (n-C16:1), encoded by (WP_079235781.1 and WP_079236335.1 and WP_079237650.1) or (WP_079235781.1 and WP_079237650.1 and WP_167590890.1). MetaNetX MNXR100923.

Genes: WP_079235781.1, WP_079236335.1, WP_079237650.1, WP_167590890.1